A KEGG organism pathway
Organism: Clostridium botulinum Ba4 (Prokaryotes > Bacteria > Clostridia > Clostridium)
The steps and any description are KEGG's general ones. This genome's genes are matched to them by orthology.

[Reactions]
* Acetyl-CoA <=> Acetoacetyl-CoA. 2 Acetyl-CoA <=> CoA + Acetoacetyl-CoA (R00238, EC 2.3.1.9). Catalysed by acetyl-CoA C-acetyltransferase: CLJ_B3472.
* L-Glutamate => 4-Aminobutanoate. L-Glutamate <=> 4-Aminobutanoate + CO2 (R00261, EC 4.1.1.15). Catalysed by glutamate decarboxylase: CLJ_B2119.
* Acetoacetyl-CoA <=> Acetoacetate. Acetoacetyl-CoA + Acetate <=> Acetoacetate + Acetyl-CoA (R01359, EC 2.8.3.8). Catalysed by acetate CoA/acetoacetate CoA-transferase alpha subunit: CLJ_B3081.
* Pyruvate => Acetyl-CoA. Acetyl-CoA + Formate <=> CoA + Pyruvate (R00212, EC 2.3.1.54). Catalysed by formate C-acetyltransferase: pfl (CLJ_B3488).
* (R)-Acetoin <=> (R,R)-Butane-2,3-diol. (R,R)-Butane-2,3-diol + NAD+ <=> (R)-Acetoin + NADH + H+ (R02946, EC 1.1.1.4). Catalysed by (R,R)-butanediol dehydrogenase / meso-butanediol dehydrogenase / diacetyl reductase: CLJ_B2427.
* Diacetyl => (R)-Acetoin. (R)-Acetoin + NAD+ <=> Diacetyl + NADH + H+ (R02855, EC 1.1.1.303). Catalysed by (R,R)-butanediol dehydrogenase / meso-butanediol dehydrogenase / diacetyl reductase: CLJ_B2427.
* Pyruvate => Acetyl-CoA. 2 Reduced ferredoxin + Acetyl-CoA + CO2 + 2 H+ <=> 2 Oxidized ferredoxin + Pyruvate + CoA (R01196, EC 1.2.7.1, 1.2.7.11). Catalysed by 2-oxoglutarate/2-oxoacid ferredoxin oxidoreductase subunit alpha: CLJ_B3730; 2-oxoglutarate/2-oxoacid ferredoxin oxidoreductase subunit beta: CLJ_B3729; pyruvate-ferredoxin/flavodoxin oxidoreductase: CLJ_B2987, CLJ_B1234.
* Butanal => Butanoyl-CoA. Butanal + CoA + NAD+ <=> Butanoyl-CoA + NADH + H+ (R01172, EC 1.2.1.10). Catalysed by acetaldehyde dehydrogenase (acetylating): eutE (CLJ_B2312); acetaldehyde dehydrogenase / alcohol dehydrogenase: adhE (CLJ_B0401).
* Butanoyl-CoA <=> Butanoylphosphate. Butanoyl-CoA + Orthophosphate <=> CoA + Butanoylphosphate (R01174, EC 2.3.1.19). Catalysed by phosphate butyryltransferase: CLJ_B3385, ptb (CLJ_B3734).
* Butanoyl-CoA => Crotonoyl-CoA. Butanoyl-CoA + FAD <=> FADH2 + Crotonoyl-CoA (R01175, EC 1.3.8.1). Catalysed by butyryl-CoA dehydrogenase: bcd (CLJ_B3471).
* Butanoyl-CoA <=> Butanoic acid. Butanoyl-CoA + Acetate <=> Butanoic acid + Acetyl-CoA (R01179, EC 2.8.3.8). Catalysed by acetate CoA/acetoacetate CoA-transferase alpha subunit: CLJ_B3081.
* Butanoic acid <=> Butanoylphosphate. ATP + Butanoic acid <=> ADP + Butanoylphosphate (R01688, EC 2.7.2.7). Catalysed by butyrate kinase: buk (CLJ_B3733), buk_2 (CLJ_B3735).
* Crotonoyl-CoA <=> (S)-3-Hydroxybutanoyl-CoA. (S)-3-Hydroxybutanoyl-CoA <=> Crotonoyl-CoA + H2O (R03026, EC 4.2.1.150). Catalysed by short-chain-enoyl-CoA hydratase: crt (CLJ_B3474).
* (S)-3-Hydroxybutanoyl-CoA <=> Acetoacetyl-CoA. (S)-3-Hydroxybutanoyl-CoA + NADP+ <=> Acetoacetyl-CoA + NADPH + H+ (R01976, EC 1.1.1.157). Catalysed by 3-hydroxybutyryl-CoA dehydrogenase: hbd (CLJ_B3473).
* Butanal <=> 1-Butanol. Butanal + NADH + H+ <=> 1-Butanol + NAD+ (R03544, EC 1.1.1.-). Catalysed by butanol dehydrogenase: bdhA (CLJ_B1524).
* Butanal <=> 1-Butanol. Butanal + NADPH + H+ <=> 1-Butanol + NADP+ (R03545, EC 1.1.1.-). Catalysed by butanol dehydrogenase: bdhA.
* meso-2,3-Butanediol <=> (S)-Acetoin. meso-2,3-Butanediol + NAD+ <=> (S)-Acetoin + NADH + H+ (R10504, EC 1.1.1.-). Catalysed by (R,R)-butanediol dehydrogenase / meso-butanediol dehydrogenase / diacetyl reductase: CLJ_B2427.

Name of this pathway: Butanoate metabolism - Clostridium botulinum Ba4
KEGG pathway cbi00650
Class: Metabolism > Carbohydrate metabolism
